One subsystem of Path2Models BMID000000142230, a genome-scale metabolic model of Sinorhizobium meliloti (strain BL225C): 3 reactions and 4 genes.
The model assigns no subsystems; reactions are grouped by the KEGG pathway of their KEGG reaction, so a group may be only a fragment of its pathway. Arrows are two-way because the pipeline did not curate directions.

- H(+) + NADH(2-) + 5-methyl-3-oxo-4-hexenoyl-CoA <-> 3-hydroxy-5-methylhex-4-enoyl-CoA + NAD(+) in the intracellular. 3-hydroxy-5-methylhex-4-enoyl-CoA:NAD+ oxidoreductase (EC 1.1.1.35), encoded by SinmeB_0152.
- H2O + (2E)-5-methylhexa-2,4-dienoyl-CoA <-> 3-hydroxy-5-methylhex-4-enoyl-CoA in the intracellular. 3-hydroxy-5-methylhex-4-enoyl-CoA hydro-lyase (EC 4.2.1.-, 4.2.1.17), encoded by SinmeB_0152 or SinmeB_3473 or SinmeB_4783.
- 4 H(+) + acetate + 7-methyl-3-oxooct-6-enoyl-CoA OK <-> 4 H(+) + 3-hydroxy-3-(4-methylpent-3-en-1-yl)glutaryl-CoA(5-) in the intracellular. 3-hydroxy-3-(4-methylpent-3-en-1-yl)glutaryl-CoA acetate-lyase (7-methyl-3-oxooct-6-enoyl-CoA-forming) (EC 4.1.3.26, 4.1.3.4), encoded by SinmeB_3955.

Genes: SinmeB_0152, SinmeB_3473, SinmeB_4783, SinmeB_3955

Subsystem: Geraniol degradation